One subsystem of AGORA2 Streptococcus mutans 21, a genome-scale metabolic model of Streptococcus mutans 21, version 2.01: 3 reactions and 4 genes.

1. Glycoaldehyde:CO2 ligase, EC 4.1.1.40
   CO2 + glycolaldehyde -> H+ + 3-hydroxypyruvate  (cytosol)
   Genes: SMU93_RS08145

2. Glycerate Kinase, EC 2.7.1.165, 2.7.1.31
   ATP + D-glycerate -> D-Glycerate 2-phosphate + ADP + H+  (cytosol)
   Genes: SMU93_RS06260

3. Phosphoglycolate Phosphatase, EC 3.1.3.18
   2-phosphonatoglycolate(3-) + H2O -> glycolate + phosphate  (cytosol)
   Genes: SMU93_RS04710 or WP_002273804.1

Genes: SMU93_RS08145, SMU93_RS06260, SMU93_RS04710, WP_002273804.1

Subsystem: Glyoxylate and dicarboxylate metabolism